Pyruvate metabolism in Neisseria meningitidis serogroup A (strain WUE 2594)
Subsystem of Path2Models BMID000000142838, a genome-scale metabolic model of Neisseria meningitidis serogroup A (strain WUE 2594). It holds 31 reactions and 35 genes.
The model assigns no subsystems; reactions are grouped by the KEGG pathway of their KEGG reaction, so a group may be only a fragment of its pathway. Arrows are two-way because the pipeline did not curate directions.

1. acetyl-CoA:phosphate acetyltransferase (MNXR4502_i), EC 2.3.1.8
   CoA + acetyl phosphate(2-) ⇌ acetyl-CoA(4-) + phosphate  (intracellular)
   Genes: NMAA_0481
   KEGG R00230

2. acetyl-CoA:enzyme N6-(dihydrolipoyl)lysine S-acetyltransferase (MNXR15075_i), EC 2.3.1.12
   dihydrolipoylprotein + acetyl-CoA(4-) ⇌ CoA + [Dihydrolipoyllysine-residue acetyltransferase] S-acetyldihydrolipoyllysine  (intracellular)
   Genes: NMAA_1070 or NMAA_0744 or NMAA_0753 or NMAA_1069 or NMAA_1071
   KEGG R02569

3. R03270 (MNXR59470_i), EC 1.2.4.1
   H(+) + [Dihydrolipoyllysine-residue acetyltransferase] S-acetyldihydrolipoyllysine + Thiamine diphosphate ⇌ 2-Hydroxyethyl-ThPP + Enzyme N6-(lipoyl)lysine  (intracellular)
   Genes: NMAA_1069 or NMAA_0744 or NMAA_0753 or NMAA_1070 or NMAA_1071
   KEGG R03270

4. pyruvate:thiamin diphosphate acetaldehydetransferase (decarboxylating) (MNXR59103_i), EC 1.2.4.1, 2.2.1.6, 4.1.1.1
   H(+) + H(+) + pyruvate + Thiamine diphosphate ⇌ CO(2) + 2-Hydroxyethyl-ThPP  (intracellular)
   Genes: NMAA_1069 or NMAA_1257 or NMAA_1258 or NMAA_0744 or NMAA_0753 or NMAA_1070 or NMAA_1071
   KEGG R00014

5. phosphate:oxaloacetate carboxy-lyase (adding phosphate;phosphoenolpyruvate-forming) (MNXR4381_i), EC 4.1.1.31
   H(+) + oxaloacetate + phosphate ⇌ CO(2) + H2O + phosphoenolpyruvate  (intracellular)
   Genes: NMAA_0094
   KEGG R00345

6. (S)-Malate:NADP+ oxidoreductase(oxaloacetate-decarboxylating) (MNXR3471_i), EC 1.1.1.38, 1.1.1.39, 1.1.1.40, 4.1.1.3
   CO(2) + pyruvate + NADPH ⇌ NADP(+) + (S)-malate  (intracellular)
   Genes: NMAA_0507
   KEGG R00216

7. (S)-malate hydro-lyase (fumarate-forming) (MNXR2338_i), EC 4.2.1.2
   H2O + fumarate(2-) ⇌ (S)-malate  (intracellular)
   Genes: NMAA_1167 or NMAA_1286
   KEGG R01082

8. (S)-Malate:(acceptor) oxidoreductase (MNXR59231_i), EC 1.1.5.4, 1.1.99.16
   H(+) + FAD + (S)-malate ⇌ H(+) + FADH2 + oxaloacetate  (intracellular)
   Genes: NMAA_0063
   KEGG R01257

9. (S)-Lactate:oxaloacetate oxidoreductase (MNXR6946_i), EC 1.1.99.7
   pyruvate + (S)-malate ⇌ (S)-lactate + oxaloacetate  (intracellular)
   Genes: NMAA_1104
   KEGG R01447

10. (S)-lactaldehyde:NAD+ oxidoreductase (MNXR3204_i), EC 1.2.1.-, 1.2.1.21, 1.2.1.22
   H2O + (S)-lactaldehyde + NAD(+) ⇌ 2 H(+) + NADH(2-) + (S)-lactate  (intracellular)
   Genes: NMAA_0186
   KEGG R01446

11. (S)-Lactate:ferricytochrome-c 2-oxidoreductase (MNXR3190_i), EC 1.1.2.3
   2 H(+) + pyruvate + 2 ferrocytochrome c ⇌ (S)-lactate + 2 ferricytochrome c  (intracellular)
   Genes: NMAA_1104
   KEGG R00196

12. (S)-Lactate:NAD+ oxidoreductase (MNXR3215_i), EC 1.1.1.27
   H(+) + NADH(2-) + pyruvate ⇌ (S)-lactate + NAD(+)  (intracellular)
   Genes: NMAA_1104
   KEGG R00703

13. enzyme N6-(dihydrolipoyl)lysine:NAD+ oxidoreductase (MNXR60456_i), EC 1.8.1.4
   H(+) + NADH(2-) + Enzyme N6-(lipoyl)lysine ⇌ dihydrolipoylprotein + NAD(+)  (intracellular)
   Genes: NMAA_0744 or NMAA_0753 or NMAA_1071 or NMAA_0751 or NMAA_0752 or NMAA_1069 or NMAA_1070
   KEGG R07618

14. pyruvaldehyde:NAD+ oxidoreductase (MNXR10051_i), EC 1.2.1.22, 1.2.1.23, 1.2.1.8
   H2O + methylglyoxal + NAD(+) ⇌ 2 H(+) + NADH(2-) + pyruvate  (intracellular)
   Genes: NMAA_0186
   KEGG R00203

15. (R)-Lactate:NAD+ oxidoreductase (MNXR3212_i), EC 1.1.1.28
   H(+) + NADH(2-) + pyruvate ⇌ (R)-lactate + NAD(+)  (intracellular)
   Genes: NMAA_0793 or NMAA_1402
   KEGG R00704

16. (R)-S-Lactoylglutathione hydrolase (MNXR2772_i), EC 3.1.2.6
   H(+) + (R)-lactate + glutathione ⇌ (R)-S-lactoylglutathionate(1-) + H2O  (intracellular)
   Genes: NMAA_0155
   KEGG R01736

17. (R)-S-Lactoylglutathione methylglyoxal-lyase (isomerizing) (MNXR3231_i), EC 4.4.1.5
   methylglyoxal + glutathione ⇌ (R)-S-lactoylglutathionate(1-)  (intracellular)
   Genes: NMAA_1649
   KEGG R02530

18. (S)-malate:NAD+ oxidoreductase (decarboxylating) (MNXR3470_i), EC 1.1.1.38, 1.1.1.39, 1.1.1.40, 4.1.1.3
   NAD(+) + (S)-malate ⇌ NADH(2-) + CO(2) + pyruvate  (intracellular)
   Genes: NMAA_0507
   KEGG R00214

19. pyruvate:ferredoxin 2-oxidoreductase (CoA-acetylating) (MNXR56605_i), EC 1.2.7.-, 1.2.7.1
   H(+) + CO(2) + reduced ferredoxin + acetyl-CoA(4-) ⇌ CoA + oxidized ferredoxin + pyruvate  (intracellular)
   Genes: NMAA_0744 or NMAA_0753 or NMAA_1069 or NMAA_1070 or NMAA_1071
   KEGG R01196

20. ATP:pyruvate 2-O-phosphotransferase (MNXR4545_i), EC 2.7.1.40
   pyruvate + ATP ⇌ H(+) + ADP + phosphoenolpyruvate  (intracellular)
   Genes: NMAA_1882 or NMAA_1038 or NMAA_0469
   KEGG R00200

21. ATP:pyruvate,water phosphotransferase (MNXR4414_i), EC 2.7.9.2
   H2O + pyruvate + ATP ⇌ 2 H(+) + AMP + phosphoenolpyruvate + phosphate  (intracellular)
   Genes: NMAA_0469 or NMAA_1882
   KEGG R00199

22. NTP:pyruvate O2-phosphotransferase (MNXR15015_i), EC 2.7.1.40
   pyruvate + ribonucleoside triphosphate ⇌ ribonucleoside diphosphate + phosphoenolpyruvate  (intracellular)
   Genes: NMAA_1882 or NMAA_0469
   KEGG R02320

23. ATP:oxaloacetate carboxy-lyase (transphosphorylating;phosphoenolpyruvate-forming) (MNXR4383_i), EC 4.1.1.49
   CO(2) + ADP + phosphoenolpyruvate ⇌ ATP + oxaloacetate  (intracellular)
   Genes: NMAA_0094
   KEGG R00341

24. GTP:oxaloacetate carboxy-lyase (adding GTP;phosphoenolpyruvate-forming) (MNXR55831_i), EC 4.1.1.32
   H(+) + oxaloacetate + GTP ⇌ CO(2) + GDP(2-) + phosphoenolpyruvate  (intracellular)
   Genes: NMAA_0094
   KEGG R00431

25. ITP:oxaloacetate carboxy-lyase (adding ITP; phosphoenolpyruvate-forming) (MNXR57656_i), EC 4.1.1.32, 4.1.1.49
   H(+) + CO(2) + phosphoenolpyruvate + IDP ⇌ ITP(3-) + oxaloacetate  (intracellular)
   Genes: NMAA_0094
   KEGG R00726

26. Acetyl-CoA:formate C-acetyltransferase (MNXR4175_i), EC 1.97.1.4, 2.3.1.54
   CoA + pyruvate ⇌ acetyl-CoA(4-) + formate  (intracellular)
   Genes: NMAA_0744 or NMAA_0753 or NMAA_1069 or NMAA_1070 or NMAA_1071
   KEGG R00212

27. acetyl-CoA:3-methyl-2-oxobutanoate C-acetyltransferase (thioester-hydrolysing, carboxymethyl-forming) (MNXR3135_i), EC 2.3.3.13, 4.1.3.12
   H2O + acetyl-CoA(4-) + 3-methyl-2-oxobutanoate ⇌ H(+) + CoA + (2S)-2-isopropylmalate(2-)  (intracellular)
   Genes: NMAA_0837
   KEGG R01213

28. Acetyl-CoA:carbon-dioxide ligase (ADP-forming) (MNXR358_i), EC 6.4.1.2
   H(+) + malonyl-CoA(5-) + ADP + phosphate ⇌ acetyl-CoA(4-) + ATP + bicarbonate  (intracellular)
   Genes: NMAA_0288 or NMAA_0289 or NMAA_0515 or NMAA_0904
   KEGG R00742

29. ATP:acetate phosphotransferase (MNXR390_i), EC 2.7.2.1, 2.7.2.15
   acetyl phosphate(2-) + ADP ⇌ acetate + ATP  (intracellular)
   Genes: NMAA_1212 or NMAA_1501
   KEGG R00315

30. diphosphate:acetate phosphotransferase (MNXR8294_i), EC 2.7.2.12
   acetyl phosphate(2-) + phosphate ⇌ diphosphate(3-) + acetate  (intracellular)
   Genes: NMAA_1212 or NMAA_1501
   KEGG R00320

31. Succinate:ubiquinone oxidoreductase (MNXR35686_i), EC 1.3.5.1
   succinate(2-) + Ubiquinone ⇌ Ubiquinol + fumarate(2-)  (intracellular)
   Genes: NMAA_0745 or NMAA_0746 or NMAA_0747 or NMAA_0748
   KEGG R02164